Nicotinate and nicotinamide metabolism in Lactiplantibacillus plantarum
Subsystem of Lactobacillus plantarum strain DmCS_001 (Tjmoutinho/Lactobacillus), a genome-scale metabolic model of Lactiplantibacillus plantarum. It holds 8 reactions and 9 genes.
The model file names no subsystems; reactions are grouped by the subsystem or pathway that their identifiers have in BiGG, VMH, KEGG or MetaCyc, so a group may be only a fragment of its pathway.

1. Nicotinamide amidohydrolase (rxn00938_c), EC 3.5.1.19, 3.5.1.4
   H2O + Nicotinamide -> NH3 + Niacin  (cytosol)
   Genes: 1590_._143_._peg_._1391

2. Nicotinate D-ribonucleotide:diphosphate phosphoribosyltransferase (rxn01265_c), EC 2.4.2.11
   PPi + Nicotinate ribonucleotide <-> PRPP + Niacin  (cytosol)
   Genes: 1590_._143_._peg_._575 or 1590_._143_._peg_._947

3. Nicotinate-nucleotide:pyrophosphate phosphoribosyltransferase (carboxylating) (rxn02402_c), EC 2.4.2.19
   H+ + PRPP + Quinolinate -> CO2 + PPi + Nicotinate ribonucleotide  (cytosol)
   Genes: 1590_._143_._peg_._1725

4. ATP:nicotinamide-nucleotide adenylyltransferase (rxn02155_c), EC 2.7.7.1, 2.7.7.18
   ATP + Nicotinate ribonucleotide <-> PPi + Deamido-NAD  (cytosol)
   Genes: 1590_._143_._peg_._1916 or 1590_._143_._peg_._1916

5. deamido-NAD+:ammonia ligase (AMP-forming) (rxn00138_c), EC 6.3.1.5, 6.3.5.1
   ATP + NH3 + Deamido-NAD -> NAD + PPi + AMP + 2 H+  (cytosol)
   Genes: 1590_._143_._peg_._946

6. ATP:N-ribosylnicotinamide 5'-phosphotransferase (rxn01671_c), EC 2.7.1.22
   ATP + N-Ribosylnicotinamide <-> ADP + H+ + Nicotinamide ribonucleotide  (cytosol)
   Genes: 1590_._143_._peg_._1643 or 1590_._143_._peg_._253

7. ATP:nicotinamide-nucleotide adenylyltransferase (rxn00105_c), EC 2.7.7.1, 2.7.7.18
   ATP + Nicotinamide ribonucleotide <-> NAD + PPi  (cytosol)
   Genes: 1590_._143_._peg_._1916

8. ATP:NAD+ 2'-phosphotransferase (rxn00077_c), EC 2.7.1.23
   ATP + NAD <-> NADP + ADP + H+  (cytosol)
   Genes: 1590_._143_._peg_._1462

Genes: 1590_._143_._peg_._1725, 1590_._143_._peg_._1391, 1590_._143_._peg_._1916, 1590_._143_._peg_._575, 1590_._143_._peg_._947, 1590_._143_._peg_._1643, 1590_._143_._peg_._253, 1590_._143_._peg_._1462, 1590_._143_._peg_._946